Pathway: Biosynthesis of amino acids - Leptospira iowaensis
KEGG pathway liow01230
Organism: Leptospira iowaensis (Prokaryotes > Bacteria > Spirochaetota > Leptospira)
The steps and any description are KEGG's general ones. This genome's genes are matched to them by orthology.
Only part of this genome's gene assignments is listed here.
Class: Pathway map

[Valine/isoleucine biosynthesis, pyruvate => valine / 2-oxobutanoate => isoleucine (module M00019, complete in this genome)]
Step 1: Pyruvate => (S)-2-Acetolactate. (S)-2-Acetolactate + CO2 <=> 2 Pyruvate (R00226, EC 2.2.1.6). Catalysed by acetolactate synthase I/II/III large subunit: ilvB (AB3N60_03800), ilvB (AB3N60_12010); acetolactate synthase I/III small subunit: ilvN (AB3N60_12005).
Step 2: (S)-2-Acetolactate <=> 3-Hydroxy-3-methyl-2-oxobutanoic acid (R05071, EC 1.1.1.86). Catalysed by ketol-acid reductoisomerase: ilvC (AB3N60_03380).
Step 3: 3-Hydroxy-3-methyl-2-oxobutanoic acid => (R)-2,3-Dihydroxy-3-methylbutanoate. (R)-2,3-Dihydroxy-3-methylbutanoate + NADP+ <=> 3-Hydroxy-3-methyl-2-oxobutanoic acid + NADPH + H+ (R04440, EC 1.1.1.86). Catalysed by ketol-acid reductoisomerase: ilvC.
Alternative to steps 2-3: (S)-2-Acetolactate => (R)-2,3-Dihydroxy-3-methylbutanoate. (R)-2,3-Dihydroxy-3-methylbutanoate + NADP+ <=> (S)-2-Acetolactate + NADPH + H+ (R04439, EC 1.1.1.86). Catalysed by ketol-acid reductoisomerase: ilvC.
Step 4: (R)-2,3-Dihydroxy-3-methylbutanoate => 3-Methyl-2-oxobutanoic acid. (R)-2,3-Dihydroxy-3-methylbutanoate <=> 3-Methyl-2-oxobutanoic acid + H2O (R04441, EC 4.2.1.9). Catalysed by dihydroxy-acid dehydratase: ilvD (AB3N60_17090).
Step 5: 3-Methyl-2-oxobutanoic acid <=> L-Valine. Reaction R01214.
Step 6: New starting compound: 2-Oxobutanoate => (S)-2-Aceto-2-hydroxybutanoate. Pyruvate + 2-Oxobutanoate <=> (S)-2-Aceto-2-hydroxybutanoate + CO2 (R08648, EC 2.2.1.6). Catalysed by acetolactate synthase I/II/III large subunit: ilvB; acetolactate synthase I/III small subunit: ilvN.
Step 7: (S)-2-Aceto-2-hydroxybutanoate <=> (R)-3-Hydroxy-3-methyl-2-oxopentanoate (R05069, EC 1.1.1.86). Catalysed by ketol-acid reductoisomerase: ilvC.
Step 8: (R)-3-Hydroxy-3-methyl-2-oxopentanoate => (R)-2,3-Dihydroxy-3-methylpentanoate. (R)-2,3-Dihydroxy-3-methylpentanoate + NADP+ <=> (R)-3-Hydroxy-3-methyl-2-oxopentanoate + NADPH + H+ (R05068, EC 1.1.1.86). Catalysed by ketol-acid reductoisomerase: ilvC.
Step 9: (R)-2,3-Dihydroxy-3-methylpentanoate => (S)-3-Methyl-2-oxopentanoic acid. (R)-2,3-Dihydroxy-3-methylpentanoate <=> (S)-3-Methyl-2-oxopentanoic acid + H2O (R05070, EC 4.2.1.9). Catalysed by dihydroxy-acid dehydratase: ilvD.
Step 10: (S)-3-Methyl-2-oxopentanoic acid <=> L-Isoleucine. Reaction R02199.

[Glycolysis, core module involving three-carbon compounds (module M00002, complete in this genome)]
Step 1: Glycerone phosphate <=> D-Glyceraldehyde 3-phosphate. D-Glyceraldehyde 3-phosphate <=> Glycerone phosphate (R01015, EC 5.3.1.1). Catalysed by triosephosphate isomerase (TIM): tpiA (AB3N60_10415).
Step 2: D-Glyceraldehyde 3-phosphate <=> 3-Phospho-D-glyceroyl phosphate. D-Glyceraldehyde 3-phosphate + Orthophosphate + NAD+ <=> 3-Phospho-D-glyceroyl phosphate + NADH + H+ (R01061, EC 1.2.1.12). Catalysed by glyceraldehyde 3-phosphate dehydrogenase (phosphorylating): gap (AB3N60_10405).
Step 3: 3-Phospho-D-glyceroyl phosphate <=> 3-Phospho-D-glycerate. ATP + 3-Phospho-D-glycerate <=> ADP + 3-Phospho-D-glyceroyl phosphate (R01512, EC 2.7.2.3). Catalysed by phosphoglycerate kinase: pgk (AB3N60_10410).
Step 4: 3-Phospho-D-glycerate <=> 2-Phospho-D-glycerate. 2-Phospho-D-glycerate <=> 3-Phospho-D-glycerate (R01518, EC 5.4.2.12). Catalysed by 2,3-bisphosphoglycerate-independent phosphoglycerate mutase: gpmI (AB3N60_02360).
Step 5: 2-Phospho-D-glycerate <=> Phosphoenolpyruvate. 2-Phospho-D-glycerate <=> Phosphoenolpyruvate + H2O (R00658, EC 4.2.1.11). Catalysed by enolase 1/2/3: eno (AB3N60_08460).
Step 6: Phosphoenolpyruvate => Pyruvate. ATP + Pyruvate <=> ADP + Phosphoenolpyruvate (R00200, EC 2.7.1.40). Catalysed by pyruvate kinase: pyk (AB3N60_03675), pyk (AB3N60_19000).

[Lysine biosynthesis, DAP aminotransferase pathway, aspartate => lysine (module M00527, complete in this genome)]
Step 1: L-Aspartate => 4-Phospho-L-aspartate. Reaction R00480.
Step 2: 4-Phospho-L-aspartate => L-Aspartate 4-semialdehyde. L-Aspartate 4-semialdehyde + Orthophosphate + NADP+ <=> 4-Phospho-L-aspartate + NADPH + H+ (R02291, EC 1.2.1.11). Catalysed by aspartate-semialdehyde dehydrogenase: asd (AB3N60_19010).
Step 3: L-Aspartate 4-semialdehyde => (2S,4S)-4-Hydroxy-2,3,4,5-tetrahydrodipicolinate. L-Aspartate 4-semialdehyde + Pyruvate <=> (2S,4S)-4-Hydroxy-2,3,4,5-tetrahydrodipicolinate + H2O (R10147, EC 4.3.3.7). Catalysed by 4-hydroxy-tetrahydrodipicolinate synthase: dapA (AB3N60_03525).
Step 4: (2S,4S)-4-Hydroxy-2,3,4,5-tetrahydrodipicolinate => 2,3,4,5-Tetrahydrodipicolinate. 2,3,4,5-Tetrahydrodipicolinate + NAD+ + H2O <=> (2S,4S)-4-Hydroxy-2,3,4,5-tetrahydrodipicolinate + NADH + H+ (R04198, EC 1.17.1.8). Catalysed by 4-hydroxy-tetrahydrodipicolinate reductase: dapB (AB3N60_03530). Alternatively: 2,3,4,5-Tetrahydrodipicolinate + NADP+ + H2O <=> (2S,4S)-4-Hydroxy-2,3,4,5-tetrahydrodipicolinate + NADPH + H+ (R04199, EC 1.17.1.8). Catalysed by 4-hydroxy-tetrahydrodipicolinate reductase: dapB.
Step 5: 2,3,4,5-Tetrahydrodipicolinate => LL-2,6-Diaminoheptanedioate. Reaction R07613.
Step 6: LL-2,6-Diaminoheptanedioate <=> meso-2,6-Diaminoheptanedioate (R02735, EC 5.1.1.7). Catalysed by diaminopimelate epimerase: dapF (AB3N60_02790).
Step 7: meso-2,6-Diaminoheptanedioate => L-Lysine. Reaction R00451.

[Pentose phosphate pathway, non-oxidative phase, fructose-6P => ribose-5P (module M00007, complete in this genome)]
Step 1: D-Fructose 6-phosphate + D-Glyceraldehyde 3-phosphate <=> D-Erythrose 4-phosphate + D-Xylulose 5-phosphate. Reaction R01067.
Step 2: D-Erythrose 4-phosphate + D-Fructose 6-phosphate <=> Sedoheptulose 7-phosphate + D-Glyceraldehyde 3-phosphate. Sedoheptulose 7-phosphate + D-Glyceraldehyde 3-phosphate <=> D-Erythrose 4-phosphate + D-Fructose 6-phosphate (R08575, EC 2.2.1.2). Catalysed by transaldolase: fsa (AB3N60_07205).
Step 3: Sedoheptulose 7-phosphate + D-Glyceraldehyde 3-phosphate <=> D-Ribose 5-phosphate + D-Xylulose 5-phosphate. Reaction R01641.
Step 4: D-Xylulose 5-phosphate <=> D-Ribulose 5-phosphate. D-Ribulose 5-phosphate <=> D-Xylulose 5-phosphate (R01529, EC 5.1.3.1). Catalysed by ribulose-phosphate 3-epimerase: rpe (AB3N60_08220).
Step 5: D-Ribulose 5-phosphate <=> D-Ribose 5-phosphate. D-Ribose 5-phosphate <=> D-Ribulose 5-phosphate (R01056, EC 5.3.1.6). Catalysed by ribose 5-phosphate isomerase B: rpiB (AB3N60_12035).

[Isoleucine biosynthesis, pyruvate => 2-oxobutanoate (module M00535, complete in this genome)]
Step 1: Pyruvate => (R)-2-Methylmalate. Reaction R07399.
Step 2: (R)-2-Methylmalate => 2-Methylmaleate. (R)-2-Methylmalate <=> 2-Methylmaleate + H2O (R03896, EC 4.2.1.35). Catalysed by 3-isopropylmalate/(R)-2-methylmalate dehydratase large subunit: leuC (AB3N60_05260), leuC (AB3N60_08050); 3-isopropylmalate/(R)-2-methylmalate dehydratase small subunit: leuD (AB3N60_05265), leuD (AB3N60_08055).
Step 3: 2-Methylmaleate => D-erythro-3-Methylmalate. 2-Methylmaleate + H2O <=> D-erythro-3-Methylmalate (R03898, EC 4.2.1.35). Catalysed by 3-isopropylmalate/(R)-2-methylmalate dehydratase large subunit: leuC; 3-isopropylmalate/(R)-2-methylmalate dehydratase small subunit: leuD.
Step 4: D-erythro-3-Methylmalate => 2-Oxobutanoate. 2-Oxobutanoate + CO2 + NADH + H+ <=> D-erythro-3-Methylmalate + NAD+ (R00994, EC 1.1.1.85). Catalysed by 3-isopropylmalate dehydrogenase: leuB (AB3N60_11795).

[Histidine biosynthesis, PRPP => histidine (module M00026, partly present)]
Step 1: 5-Phospho-alpha-D-ribose 1-diphosphate => 1-(5-Phospho-D-ribosyl)-ATP. 1-(5-Phospho-D-ribosyl)-ATP + Diphosphate <=> ATP + 5-Phospho-alpha-D-ribose 1-diphosphate (R01071, EC 2.4.2.17). Catalysed by ATP phosphoribosyltransferase: hisG (AB3N60_13185).
Step 2: 1-(5-Phospho-D-ribosyl)-ATP => Phosphoribosyl-AMP. 1-(5-Phospho-D-ribosyl)-ATP + H2O <=> Phosphoribosyl-AMP + Diphosphate (R04035, EC 3.6.1.31). Catalysed by phosphoribosyl-ATP pyrophosphohydrolase: hisE (AB3N60_04535).
Step 3: Phosphoribosyl-AMP => 5-(5-Phospho-D-ribosylaminoformimino)-1-(5-phosphoribosyl)-imidazole-4-carboxamide. Reaction R04037.
Step 4: 5-(5-Phospho-D-ribosylaminoformimino)-1-(5-phosphoribosyl)-imidazole-4-carboxamide <=> N-(5'-Phospho-D-1'-ribulosylformimino)-5-amino-1-(5''-phospho-D-ribosyl)-4-imidazolecarboxamide (R04640, EC 5.3.1.16). Catalysed by phosphoribosylformimino-5-aminoimidazole carboxamide ribotide isomerase: hisA (AB3N60_04190).
Step 5: N-(5'-Phospho-D-1'-ribulosylformimino)-5-amino-1-(5''-phospho-D-ribosyl)-4-imidazolecarboxamide => D-erythro-1-(Imidazol-4-yl)glycerol 3-phosphate. N-(5'-Phospho-D-1'-ribulosylformimino)-5-amino-1-(5''-phospho-D-ribosyl)-4-imidazolecarboxamide + L-Glutamine <=> D-erythro-1-(Imidazol-4-yl)glycerol 3-phosphate + 1-(5'-Phosphoribosyl)-5-amino-4-imidazolecarboxamide + L-Glutamate (R04558, EC 4.3.2.10). Catalysed by imidazole glycerol-phosphate synthase subunit HisF: hisF (AB3N60_08580), hisF (AB3N60_10140); imidazole glycerol-phosphate synthase subunit HisH: hisH (AB3N60_04185), hisH (AB3N60_10135).
Step 6: D-erythro-1-(Imidazol-4-yl)glycerol 3-phosphate => 3-(Imidazol-4-yl)-2-oxopropyl phosphate. D-erythro-1-(Imidazol-4-yl)glycerol 3-phosphate <=> 3-(Imidazol-4-yl)-2-oxopropyl phosphate + H2O (R03457, EC 4.2.1.19). Catalysed by imidazoleglycerol-phosphate dehydratase: hisB (AB3N60_04180).
Step 7: 3-(Imidazol-4-yl)-2-oxopropyl phosphate => L-Histidinol phosphate. L-Histidinol phosphate + 2-Oxoglutarate <=> 3-(Imidazol-4-yl)-2-oxopropyl phosphate + L-Glutamate (R03243, EC 2.6.1.9). Catalysed by histidinol-phosphate aminotransferase: hisC (AB3N60_09165).
Step 8: L-Histidinol phosphate => L-Histidinol. Reaction R03013.
Step 9: L-Histidinol => L-Histidinal. L-Histidinol + NAD+ <=> L-Histidinal + NADH + H+ (R03012, EC 1.1.1.23). Catalysed by histidinol dehydrogenase: hisD (AB3N60_09060).
Step 10: L-Histidinal => L-Histidine. L-Histidinal + H2O + NAD+ <=> L-Histidine + NADH + H+ (R01163, EC 1.1.1.23). Catalysed by histidinol dehydrogenase: hisD.

[Threonine biosynthesis, aspartate => homoserine => threonine (module M00018, partly present)]
Step 1: L-Aspartate => 4-Phospho-L-aspartate. Reaction R00480.
Step 2: 4-Phospho-L-aspartate => L-Aspartate 4-semialdehyde. Reaction R02291 (asd), as in step 2 of module M00527.
Step 3: L-Aspartate 4-semialdehyde => L-Homoserine. Reaction R01773 or R01775.
Step 4: L-Homoserine => O-Phospho-L-homoserine. ATP + L-Homoserine <=> ADP + O-Phospho-L-homoserine (R01771, EC 2.7.1.39). Catalysed by homoserine kinase: thrB (AB3N60_05575).
Step 5: O-Phospho-L-homoserine => L-Threonine. O-Phospho-L-homoserine + H2O <=> L-Threonine + Orthophosphate (R01466, EC 4.2.3.1). Catalysed by threonine synthase: thrC (AB3N60_01270).

[Serine biosynthesis, glycerate-3P => serine (module M00020, partly present)]
Step 1: 3-Phospho-D-glycerate <=> 3-Phosphonooxypyruvate. Reaction R01513.
Step 2: 3-Phosphonooxypyruvate <=> O-Phospho-L-serine. O-Phospho-L-serine + 2-Oxoglutarate <=> 3-Phosphonooxypyruvate + L-Glutamate (R04173, EC 2.6.1.52). Catalysed by phosphoserine aminotransferase: serC (AB3N60_12025).
Step 3: O-Phospho-L-serine => L-Serine. O-Phospho-L-serine + H2O <=> L-Serine + Orthophosphate (R00582, EC 3.1.3.3). Catalysed by phosphoserine phosphatase: serB (AB3N60_03980).

[Arginine biosynthesis, ornithine => arginine (module M00844, partly present)]
Step 1: Carbamoyl phosphate + L-Ornithine => L-Citrulline. Carbamoyl phosphate + L-Ornithine <=> Orthophosphate + L-Citrulline (R01398, EC 2.1.3.3). Catalysed by ornithine carbamoyltransferase: AB3N60_12360.
Step 2: L-Citrulline + L-Aspartate => N-(L-Arginino)succinate. Reaction R01954.
Step 3: N-(L-Arginino)succinate => L-Arginine + Fumarate. N-(L-Arginino)succinate <=> Fumarate + L-Arginine (R01086, EC 4.3.2.1). Catalysed by argininosuccinate lyase: argH (AB3N60_07940).

[Further reactions]
L-Homocysteine => L-Methionine. 5-Methyltetrahydrofolate + L-Homocysteine <=> Tetrahydrofolate + L-Methionine (R00946, EC 2.1.1.13). Catalysed by 5-methyltetrahydrofolate--homocysteine methyltransferase: metH (AB3N60_18590).
N-Acetyl-L-glutamate 5-phosphate => N-Acetyl-L-glutamate 5-semialdehyde. N-Acetyl-L-glutamate 5-semialdehyde + Orthophosphate + NADP+ <=> N-Acetyl-L-glutamate 5-phosphate + NADPH + H+ (R03443, EC 1.2.1.38). Catalysed by N-acetyl-gamma-glutamyl-phosphate reductase: argC (AB3N60_07290).
Shikimate 3-phosphate => 5-O-(1-Carboxyvinyl)-3-phosphoshikimate. Phosphoenolpyruvate + Shikimate 3-phosphate <=> Orthophosphate + 5-O-(1-Carboxyvinyl)-3-phosphoshikimate (R03460, EC 2.5.1.19). Catalysed by 3-phosphoshikimate 1-carboxyvinyltransferase: aroA (AB3N60_13210).
5-O-(1-Carboxyvinyl)-3-phosphoshikimate => Chorismate. 5-O-(1-Carboxyvinyl)-3-phosphoshikimate <=> Chorismate + Orthophosphate (R01714, EC 4.2.3.5). Catalysed by chorismate synthase: aroC (AB3N60_17320).
L-Threonine => 2-Oxobutanoate. L-Threonine <=> 2-Oxobutanoate + Ammonia (R00996, EC 4.3.1.19). Catalysed by threonine dehydratase: ilvA (AB3N60_07860).
L-Methionine => S-Adenosyl-L-methionine. Orthophosphate + Diphosphate + S-Adenosyl-L-methionine <=> ATP + L-Methionine + H2O (R00177, EC 2.5.1.6). Catalysed by S-adenosylmethionine synthetase: metK (AB3N60_14965).
Indoleglycerol phosphate => L-Tryptophan. L-Serine + Indoleglycerol phosphate <=> L-Tryptophan + D-Glyceraldehyde 3-phosphate + H2O (R02722, EC 4.2.1.20). Catalysed by tryptophan synthase alpha chain: trpA (AB3N60_13255).
L-Glutamate => L-Glutamyl 5-phosphate. ATP + L-Glutamate <=> ADP + L-Glutamyl 5-phosphate (R00239, EC 2.7.2.11). Catalysed by glutamate 5-kinase: proB (AB3N60_08820).
Chorismate <=> Prephenate (R01715, EC 5.4.99.5). Catalysed by chorismate mutase / prephenate dehydratase: pheA (AB3N60_12130).
Prephenate => Phenylpyruvate. Prephenate <=> Phenylpyruvate + H2O + CO2 (R01373, EC 4.2.1.51). Catalysed by chorismate mutase / prephenate dehydratase: pheA.
Phenylpyruvate => L-Phenylalanine. L-Phenylalanine + 2-Oxoglutarate <=> Phenylpyruvate + L-Glutamate (R00694, EC 2.6.1.1, 2.6.1.9). Catalysed by aspartate aminotransferase: AB3N60_12905; histidinol-phosphate aminotransferase: hisC.
3-(4-Hydroxyphenyl)pyruvate => L-Tyrosine. L-Tyrosine + 2-Oxoglutarate <=> 3-(4-Hydroxyphenyl)pyruvate + L-Glutamate (R00734, EC 2.6.1.1, 2.6.1.9). Catalysed by aspartate aminotransferase: AB3N60_12905; histidinol-phosphate aminotransferase: hisC.
L-Arogenate => L-Phenylalanine. L-Arogenate <=> L-Phenylalanine + H2O + CO2 (R00691, EC 4.2.1.51). Catalysed by chorismate mutase / prephenate dehydratase: pheA.
L-Serine => O-Acetyl-L-serine. L-Serine + Acetyl-CoA <=> O-Acetyl-L-serine + CoA (R00586, EC 2.3.1.30). Catalysed by serine O-acetyltransferase: cysE (AB3N60_00165), epsC (AB3N60_03415).
alpha-Isopropylmalate => (2R,3S)-3-Isopropylmalate. (2R,3S)-3-Isopropylmalate <=> alpha-Isopropylmalate (R10170, EC 4.2.1.33). Catalysed by 3-isopropylmalate/(R)-2-methylmalate dehydratase large subunit: leuC; 3-isopropylmalate/(R)-2-methylmalate dehydratase small subunit: leuD.
(2R,3S)-3-Isopropylmalate => 4-Methyl-2-oxopentanoate. (2R,3S)-3-Isopropylmalate + NAD+ <=> 4-Methyl-2-oxopentanoate + CO2 + NADH + H+ (R10052, EC 1.1.1.85). Catalysed by 3-isopropylmalate dehydrogenase: leuB.
L-Aspartate <=> Oxaloacetate. L-Aspartate + 2-Oxoglutarate <=> Oxaloacetate + L-Glutamate (R00355, EC 2.6.1.1). Catalysed by aspartate aminotransferase: AB3N60_12905.
L-Glutamate => L-Glutamine. ATP + L-Glutamate + Ammonia <=> ADP + Orthophosphate + L-Glutamine (R00253, EC 6.3.1.2). Catalysed by glutamine synthetase: glnA (AB3N60_06950).
L-Glutamine => L-Glutamate. 2 L-Glutamate + NADP+ <=> L-Glutamine + 2-Oxoglutarate + NADPH + H+ (R00114, EC 1.4.1.13). Catalysed by glutamate synthase (NADPH) large chain: gltB (AB3N60_18035).
Glycine <=> L-Serine. 5,10-Methylenetetrahydrofolate + Glycine + H2O <=> Tetrahydrofolate + L-Serine (R00945, EC 2.1.2.1). Catalysed by glycine hydroxymethyltransferase: glyA (AB3N60_04875).
L-Serine => Pyruvate. L-Serine <=> Pyruvate + Ammonia (R00220, EC 4.3.1.19). Catalysed by threonine dehydratase: ilvA.
L-Histidinol => L-Histidine. L-Histidinol + 2 NAD+ + H2O <=> L-Histidine + 2 NADH + 2 H+ (R01158, EC 1.1.1.23). Catalysed by histidinol dehydrogenase: hisD.

[Modules complete in this genome]
Lysine biosynthesis, DAP aminotransferase pathway, aspartate => lysine (M00527)
Valine/isoleucine biosynthesis, pyruvate => valine / 2-oxobutanoate => isoleucine (M00019)
Cysteine biosynthesis, serine => cysteine (M00021)
Tryptophan biosynthesis, chorismate => tryptophan (M00023)
Ornithine biosynthesis, glutamate => ornithine (M00028)
Glycolysis, core module involving three-carbon compounds (M00002)
Pentose phosphate pathway, non-oxidative phase, fructose-6P => ribose-5P (M00007)
Proline biosynthesis, glutamate => proline (M00015)
Isoleucine biosynthesis, pyruvate => 2-oxobutanoate (M00535)
Isoleucine biosynthesis, threonine => 2-oxobutanoate => isoleucine (M00570)
Leucine biosynthesis, 2-oxoisovalerate => 2-oxoisocaproate (M00432)
